One subsystem of B_thetaiotaomicron_VPI5482 (cumbof/muODE), a genome-scale metabolic model of an organism or community that the file does not name: 8 reactions and 1 gene.

1. ATP:NAD+ 2'-phosphotransferase, EC 2.7.1.23
   ATP + NAD → H+ + ADP + NADP  (cytosol)
   Genes: NC_004663_1_4020
   KEGG R00104; MetaNetX MNXR101882

2. NADPH:NAD+ oxidoreductase (B-specific), EC 7.1.1.1
   NAD + NADPH ⇌ NADH + NADP  (cytosol)
   KEGG R00112; MetaNetX MNXR101898

3. NAD(P) transhydrogenase (periplasm), EC 7.1.1.1
   NADH [cytosol] + NADP [cytosol] + 2 H+ [extracellular space] → 2 H+ [cytosol] + NAD [cytosol] + NADPH [cytosol]

4. NAD kinase (GTP), EC 2.7.1.23
   NAD + GTP → H+ + NADP + GDP  (cytosol)
   Genes: NC_004663_1_4020

5. NAD kinase (dATP), EC 2.7.1.23
   NAD + dATP → H+ + NADP + dADP  (cytosol)
   Genes: NC_004663_1_4020

6. NAD kinase (dGTP), EC 2.7.1.23
   NAD + dGTP → H+ + NADP + dGDP  (cytosol)
   Genes: NC_004663_1_4020

7. NAD kinase (dCTP), EC 2.7.1.23
   NAD + dCTP → H+ + NADP + dCDP  (cytosol)
   Genes: NC_004663_1_4020

8. NAD kinase (dTTP), EC 2.7.1.23
   NAD + TTP → H+ + NADP + dTDP  (cytosol)
   Genes: NC_004663_1_4020

Subsystem: NAD phosphorylation and transhydrogenation